One subsystem of AGORA2 Enterococcus faecalis A 3 1, a genome-scale metabolic model of Enterococcus faecalis A 3 1, version 2.01: 3 reactions and 2 genes.

reaction | equation | compartment | EC | gene rule | PMID
acetolactate decarboxylase | (S)-2-Acetolactate + H+ => (R)-Acetoin + CO2 | cytosol | 4.1.1.5 | WU1_RS09580 | -
acetoin dehydrogenase complex | (R)-Acetoin + CoA + NAD+ <=> Acetaldehyde + Acetyl-CoA + H+ + NADH | cytosol | 2.3.1.190 | - | -
Butyrate kinase, reversible | ATP + Butyrate <=> ADP + Butanoyl phosphate | cytosol | 2.7.2.7 | WU1_RS11475 | -

Genes: WU1_RS09580, WU1_RS11475

Subsystem: Butanoate metabolism